Pathway: Protein export - Shewanella putrefaciens 200
KEGG pathway shp03060
Organism: Shewanella putrefaciens 200 (Prokaryotes > Bacteria > other Gammaproteobacteria > Shewanella)
Derived from the reference map by orthology, which does not show that the pathway is active here.
Class: Genetic Information Processing > Folding, sorting and degradation

## Genes
  Sput200_0185: preprotein translocase, SecY subunit [K03076]
  Sput200_0152: preprotein translocase, SecE subunit [K03073]
  Sput200_2980: preprotein translocase, SecG subunit [K03075]
  Sput200_2988: protein-export membrane protein SecD [K03072]
  Sput200_2506: protein-export membrane protein SecD [K03072]
  Sput200_2987: protein-export membrane protein SecF [K03074]
  Sput200_2505: protein-export membrane protein SecF [K03074]
  Sput200_2507: preprotein translocase, YajC subunit [K03210]
  Sput200_4330: inner membrane insertase, YidC [K03217]
  Sput200_0363: preprotein translocase, SecA subunit [K03070; EC 7.4.2.8]
  Sput200_4220: protein-export protein SecB [K03071]
  Sput200_1172: signal recognition particle protein [K03106; EC 3.6.5.4]
  ffs (Sput200_R0036): SRP RNA; RNA component of signal recognition particle [K01983]
  Sput200_4095: signal recognition particle-docking protein FtsY [K03110]
  Sput200_1221: arsenite-activated ATPase ArsA [K01551; EC 7.3.2.7, 7.3.-.-]
  Sput200_0427: twin-arginine translocation protein, TatA/E family subunit [K03116]
  Sput200_0426: twin-arginine translocation protein, TatB subunit [K03117]
  Sput200_0425: Sec-independent protein translocase, TatC subunit [K03118]
  Sput200_1163: signal peptidase I [K03100; EC 3.4.21.89]
  Sput200_1060: lipoprotein signal peptidase [K03101; EC 3.4.23.36]
  Sput200_2579: lipoprotein signal peptidase [K03101; EC 3.4.23.36]
